Purine metabolism in Caldilinea aerophila DSM 14535 = NBRC 104270
Subsystem of KBase model GCF_000281175.1, a genome-scale metabolic model of Caldilinea aerophila DSM 14535 = NBRC 104270. It holds 59 reactions and 51 genes.
The model file names no subsystems; reactions are grouped by the subsystem or pathway that their identifiers have in BiGG, VMH, KEGG or MetaCyc, so a group may be only a fragment of its pathway.

1. ATP:AMP phosphotransferase (rxn00097_c0), EC 2.7.4.3
   ATP + AMP + H+ ⇌ 2 ADP  (cytosol)
   Genes: CLDAP_RS01960
   KEGG R00127

2. 1-(5-Phospho-D-ribosyl)-5-amino-4-imidazolecarboxylate carboxy-lyase (rxn02938_c0), EC 4.1.1.21
   H+ + 5'-Phosphoribosyl-4-carboxy-5-aminoimidazole → CO2 + AIR  (cytosol)
   Genes: (CLDAP_RS00690 and CLDAP_RS00685) or CLDAP_RS00690 or CLDAP_RS00685
   KEGG R04209

3. 2-(Formamido)-N1-(5-phosphoribosyl)acetamidine cyclo-ligase (ADP-forming) (rxn02937_c0), EC 6.3.3.1
   ATP + 5'-Phosphoribosylformylglycinamidine ⇌ ADP + Phosphate + H+ + AIR  (cytosol)
   Genes: CLDAP_RS07075
   KEGG R04208

4. 2'-Deoxyguanosine 5'-monophosphate phosphohydrolase (rxn01445_c0), EC 3.1.3.5
   H2O + dGMP → Phosphate + Deoxyguanosine  (cytosol)
   Genes: CLDAP_RS15345
   KEGG R01968

5. dGTP triphosphohydrolase (rxn01352_c0), EC 3.1.5.1
   H2O + dGTP ⇌ Deoxyguanosine + Triphosphate  (cytosol)
   Genes: CLDAP_RS19750
   KEGG R01856

6. Deoxyguanosine:orthophosphate ribosyltransferase (rxn01446_c0), EC 2.4.2.1, 2.4.2.4
   Phosphate + Deoxyguanosine ⇌ Guanine + deoxyribose-1-phosphate  (cytosol)
   Genes: CLDAP_RS04545
   KEGG R01969

7. guanosine:phosphate alpha-D-ribosyltransferase (rxn01548_c0), EC 2.4.2.1, 2.4.2.15
   Phosphate + Guanosine ⇌ Guanine + Ribose 1-phosphate  (cytosol)
   Genes: CLDAP_RS04545
   KEGG R02147

8. GMP:diphosphate 5-phospho-alpha-D-ribosyltransferase (rxn00915_c0), EC 2.4.2.22, 2.4.2.7, 2.4.2.8
   PRPP + Guanine → PPi + H+ + GMP  (cytosol)
   Genes: CLDAP_RS07470
   KEGG R01229

9. Guanosine 5'-monophosphate phosphohydrolase (rxn00913_c0), EC 3.1.3.5
   H2O + GMP → Phosphate + Guanosine  (cytosol)
   Genes: CLDAP_RS15345
   KEGG R01227

10. Guanosine ribohydrolase (rxn01226_c0), EC 3.2.2.1, 3.2.2.8
   H2O + Guanosine ⇌ D-Ribose + Guanine  (cytosol)
   Genes: CLDAP_RS01660 and CLDAP_RS16995
   KEGG R01677

11. Adenosine ribohydrolase (rxn00927_c0), EC 3.2.2.1, 3.2.2.7, 3.2.2.8
   H2O + Adenosine ⇌ D-Ribose + Adenine  (cytosol)
   Genes: CLDAP_RS16995 and CLDAP_RS01660
   KEGG R01245

12. Xanthosine ribohydrolase (rxn01545_c0), EC 3.2.2.1, 3.2.2.8
   H2O + Xanthosine ⇌ D-Ribose + XAN  (cytosol)
   Genes: CLDAP_RS01660 and CLDAP_RS16995
   KEGG R02143

13. Inosine ribohydrolase (rxn01299_c0), EC 3.2.2.1, 3.2.2.2, 3.2.2.8
   H2O + Inosine ⇌ D-Ribose + HYXN  (cytosol)
   Genes: CLDAP_RS16995 and CLDAP_RS01660
   KEGG R01770

14. IMP:diphosphate phospho-D-ribosyltransferase (rxn00836_c0), EC 2.4.2.8
   PRPP + HYXN → PPi + H+ + IMP  (cytosol)
   Genes: CLDAP_RS07470
   KEGG R01132

15. IMP:L-aspartate ligase (GDP-forming) (rxn00838_c0), EC 6.3.4.4
   GTP + L-Aspartate + IMP → Phosphate + GDP + 2 H+ + Adenylosuccinate  (cytosol)
   Genes: CLDAP_RS16915
   KEGG R01135

16. N6-(1,2-dicarboxyethyl)AMP AMP-lyase (fumarate-forming) (rxn00800_c0), EC 4.3.2.2
   Adenylosuccinate ⇌ AMP + Fumarate  (cytosol)
   Genes: CLDAP_RS11975
   KEGG R01083

17. 1-(5'-Phosphoribosyl)-5-amino-4-(N-succinocarboxamide)-imidazole AMP-lyase (rxn03136_c0), EC 4.3.2.2
   SAICAR ⇌ H+ + Fumarate + AICAR  (cytosol)
   Genes: CLDAP_RS11975
   KEGG R04559

18. 10-Formyltetrahydrofolate:5'-phosphoribosyl-5-amino-4-imidazolecarboxamide formyltransferase (rxn03137_c0), EC 2.1.2.3
   10-Formyltetrahydrofolate + AICAR ⇌ Tetrahydrofolate + FAICAR  (cytosol)
   Genes: CLDAP_RS05670
   KEGG R04560

19. 10-Formyltetrahydrofolate:5'-phosphoribosylglycinamide formyltransferase (rxn03004_c0), EC 2.1.2.2
   10-Formyltetrahydrofolate + GAR ⇌ H+ + Tetrahydrofolate + N-Formyl-GAR  (cytosol)
   Genes: CLDAP_RS07080
   KEGG R04325

20. 5'-Phosphoribosylformylglycinamide:L-glutamine amido-ligase (ADP-forming) (rxn03084_c0), EC 6.3.5.3
   H2O + ATP + L-Glutamine + N-Formyl-GAR → ADP + Phosphate + L-Glutamate + H+ + 5'-Phosphoribosylformylglycinamidine  (cytosol)
   Genes: CLDAP_RS02515 and CLDAP_RS02520
   KEGG R04463

21. IMP 1,2-hydrolase (decyclizing) (rxn00832_c0), EC 2.1.2.3, 3.5.4.10
   H2O + IMP ⇌ FAICAR  (cytosol)
   Genes: CLDAP_RS05670
   KEGG R01127

22. Inosine 5'-monophosphate phosphohydrolase (rxn00831_c0), EC 3.1.3.5, 3.1.3.99
   H2O + IMP → Phosphate + Inosine  (cytosol)
   Genes: CLDAP_RS15345
   KEGG R01126

23. inosine:phosphate alpha-D-ribosyltransferase (rxn01358_c0), EC 2.4.2.1, 2.4.2.15
   Phosphate + Inosine ⇌ HYXN + Ribose 1-phosphate  (cytosol)
   Genes: CLDAP_RS04545
   KEGG R01863

24. hypoxanthine:NAD+ oxidoreductase (rxn01297_c0), EC 1.17.1.4
   H2O + NAD + HYXN ⇌ NADH + H+ + XAN  (cytosol)
   Genes: (CLDAP_RS03280 and CLDAP_RS00485 and CLDAP_RS02685 and CLDAP_RS00325) or (CLDAP_RS03290 and CLDAP_RS20600) or (CLDAP_RS03285 and CLDAP_RS20600 and CLDAP_RS02685 and CLDAP_RS00325)
   KEGG R01768

25. xanthine:NAD+ oxidoreductase (rxn01522_c0), EC 1.1.1.204, 1.17.1.4
   H2O + NAD + XAN → NADH + H+ + Urate  (cytosol)
   Genes: CLDAP_RS20600 and CLDAP_RS02685 and CLDAP_RS03280 and CLDAP_RS00325 and CLDAP_RS03290 and CLDAP_RS03285 and CLDAP_RS00485
   KEGG R02103

26. XMP:pyrophosphate phosphoribosyltransferase (rxn01544_c0), EC 2.4.2.22, 2.4.2.8
   PRPP + XAN → PPi + H+ + XMP  (cytosol)
   Genes: CLDAP_RS07470 or CLDAP_RS13240
   KEGG R02142

27. Xanthosine-5'-phosphate:L-glutamine amido-ligase (AMP-forming) (rxn00917_c0), EC 6.3.5.2
   H2O + ATP + L-Glutamine + XMP → PPi + AMP + L-Glutamate + 3 H+ + GMP  (cytosol)
   Genes: CLDAP_RS10365
   KEGG R01231

28. ATP:GMP phosphotransferase (rxn00239_c0), EC 2.7.4.8
   ATP + H+ + GMP ⇌ ADP + GDP  (cytosol)
   Genes: CLDAP_RS03465
   KEGG R00332

29. Xanthosine 5'-phosphate phosphohydrolase (rxn01961_c0), EC 3.1.3.5
   H2O + XMP → Phosphate + Xanthosine  (cytosol)
   Genes: CLDAP_RS15345
   KEGG R02719

30. Xanthosine:orthophosphate ribosyltransferase (rxn01649_c0), EC 2.4.2.-, 2.4.2.1
   Phosphate + Xanthosine ⇌ XAN + Ribose 1-phosphate  (cytosol)
   Genes: CLDAP_RS04545
   KEGG R02297

31. Adenosine:phosphate alpha-D-ribosyltransferase (rxn01138_c0), EC 2.4.2.1
   Phosphate + Adenosine ⇌ Adenine + Ribose 1-phosphate  (cytosol)
   Genes: CLDAP_RS04545
   KEGG R01561

32. Adenine aminohydrolase (rxn00926_c0), EC 3.5.4.2
   H2O + H+ + Adenine → NH3 + HYXN  (cytosol)
   Genes: CLDAP_RS09425
   KEGG R01244

33. Deoxyinosine:orthophosphate ribosyltransferase (rxn01985_c0), EC 2.4.2.1, 2.4.2.4
   Phosphate + Deoxyinosine ⇌ HYXN + deoxyribose-1-phosphate  (cytosol)
   Genes: CLDAP_RS04545
   KEGG R02748

34. Deoxyadenosine:orthophosphate ribosyltransferase (rxn01859_c0), EC 2.4.2.1
   Phosphate + Deoxyadenosine ⇌ Adenine + deoxyribose-1-phosphate  (cytosol)
   Genes: CLDAP_RS04545
   KEGG R02557

35. AMP:diphosphate phospho-D-ribosyltransferase (rxn00139_c0), EC 2.4.2.7, 2.4.2.8
   PRPP + Adenine → PPi + AMP + H+  (cytosol)
   Genes: CLDAP_RS03205
   KEGG R00190

36. IMP:NAD+ oxidoreductase (rxn00834_c0), EC 1.1.1.205
   H2O + NAD + IMP ⇌ NADH + H+ + XMP  (cytosol)
   Genes: CLDAP_RS01365 and CLDAP_RS16925 and CLDAP_RS18405 and CLDAP_RS15640 and CLDAP_RS08670
   KEGG R01130

37. Guanine aminohydrolase (rxn01225_c0), EC 3.5.4.3
   H2O + H+ + Guanine → NH3 + XAN  (cytosol)
   Genes: CLDAP_RS16430
   KEGG R01676

38. rxn04457 (rxn04457_c0)
   5-Hydroxy-2-oxo-4-ureido-2,5-dihydro-1H-imidazole-5-carboxylate → CO2 + (R)-Allantoin  (cytosol)
   KEGG R06605

39. 5-phosphoribosylamine:diphosphate phospho-alpha-D-ribosyltransferase (glutamate-amidating) (rxn00790_c0), EC 2.4.2.14
   H2O + L-Glutamine + PRPP → PPi + L-Glutamate + H+ + 5-Phosphoribosylamine  (cytosol)
   Genes: CLDAP_RS00695
   KEGG R01072

40. 5-Phospho-D-ribosylamine:glycine ligase (ADP-forming) (rxn02895_c0), EC 6.3.4.13
   ATP + Glycine + 5-Phosphoribosylamine → ADP + Phosphate + H+ + GAR  (cytosol)
   Genes: CLDAP_RS07070
   KEGG R04144

41. ATP:GDP phosphotransferase (rxn00237_c0), EC 2.7.4.6
   ATP + GDP ⇌ ADP + GTP  (cytosol)
   Genes: CLDAP_RS04350
   KEGG R00330

42. Adenosine 5'-monophosphate phosphohydrolase (rxn00132_c0), EC 3.1.3.5
   H2O + AMP → Phosphate + Adenosine  (cytosol)
   Genes: CLDAP_RS15345
   KEGG R00183

43. ATP:adenosine 5'-phosphotransferase (rxn00134_c0), EC 2.7.1.20, 2.7.1.74
   ATP + Adenosine ⇌ ADP + AMP + H+  (cytosol)
   Genes: CLDAP_RS09010
   KEGG R00185

44. Adenosine aminohydrolase (rxn01137_c0), EC 3.5.4.4
   H2O + H+ + Adenosine → NH3 + Inosine  (cytosol)
   Genes: CLDAP_RS12680
   KEGG R01560

45. ATP:(d)GMP phosphotransferase (rxn01509_c0), EC 2.7.4.12, 2.7.4.8
   ATP + H+ + dGMP ⇌ ADP + dGDP  (cytosol)
   Genes: CLDAP_RS03465
   KEGG R02090

46. ATP:dGDP phosphotransferase (rxn01353_c0), EC 2.7.4.6
   ATP + dGDP ⇌ ADP + dGTP  (cytosol)
   Genes: CLDAP_RS04350
   KEGG R01857

47. 1-(5-Phosphoribosyl)-5-amino-4-carboxyimidazole:L-aspartate ligase (ADP-forming) (rxn03147_c0), EC 6.3.2.6
   ATP + L-Aspartate + 5'-Phosphoribosyl-4-carboxy-5-aminoimidazole → ADP + Phosphate + H+ + SAICAR  (cytosol)
   Genes: CLDAP_RS19690
   KEGG R04591

48. ATP:IDP phosphotransferase (rxn00515_c0), EC 2.7.4.6
   ATP + IDP ⇌ ADP + ITP  (cytosol)
   Genes: CLDAP_RS04350
   KEGG R00722

49. ATP:sulfate adenylyltransferase (rxn00379_c0), EC 2.7.7.4
   ATP + Sulfate ⇌ PPi + APS  (cytosol)
   Genes: CLDAP_RS09530
   KEGG R00529

50. ATP:adenylylsulfate 3'-phosphotransferase (rxn00361_c0), EC 2.7.1.25
   ATP + APS ⇌ ADP + 3-phosphoadenylylsulfate + H+  (cytosol)
   Genes: CLDAP_RS09530
   KEGG R00509

51. ATP:GTP 3'-diphosphotransferase (rxn00303_c0), EC 2.7.6.5
   ATP + GTP ⇌ AMP + 2 H+ + Guanosine 5'-triphosphate,3'-diphosphate  (cytosol)
   Genes: CLDAP_RS19845
   KEGG R00429

52. ATP diphosphate-lyase (cyclizing; 3',5'-cyclic-AMP-forming) (rxn00065_c0), EC 4.6.1.1
   ATP → PPi + H+ + cAMP  (cytosol)
   Genes: (CLDAP_RS19460 and CLDAP_RS07020 and CLDAP_RS02660) or (CLDAP_RS19460 and CLDAP_RS07020 and CLDAP_RS02660)
   KEGG R00089

53. Urea amidohydrolase (rxn00101_c0), EC 3.5.1.5
   H2O + 2 H+ + Urea → CO2 + 2 NH3  (cytosol)
   Genes: (CLDAP_RS01605 and CLDAP_RS01600 and CLDAP_RS01610) or (CLDAP_RS20660 and CLDAP_RS01620)
   KEGG R00131

54. ATP:dAMP phosphotransferase (rxn01127_c0), EC 2.7.4.11, 2.7.4.3
   ATP + H+ + dAMP ⇌ ADP + dADP  (cytosol)
   Genes: CLDAP_RS01960
   KEGG R01547

55. ATP:dADP phosphotransferase (rxn00839_c0), EC 2.7.4.6
   ATP + dADP ⇌ ADP + dATP  (cytosol)
   Genes: CLDAP_RS04350
   KEGG R01137

56. 2'-Deoxyadenosine 5'-monophosphate phosphohydrolase (rxn01507_c0), EC 3.1.3.5
   H2O + dAMP → Phosphate + Deoxyadenosine  (cytosol)
   Genes: CLDAP_RS15345
   KEGG R02088

57. Deoxyadenosine aminohydrolase (rxn01858_c0), EC 3.5.4.4
   H2O + H+ + Deoxyadenosine → NH3 + Deoxyinosine  (cytosol)
   Genes: CLDAP_RS12680
   KEGG R02556

58. ATP:carbamate phosphotransferase (rxn00114_c0), EC 2.7.2.2
   ATP + CO2 + NH3 ⇌ ADP + 2 H+ + Carbamoylphosphate  (cytosol)
   Genes: CLDAP_RS09775
   KEGG R00150

59. 2'-Deoxyadenosine 5'-triphosphate:oxydized-thioredoxin 2'-oxidoreductase (rxn05232_c0), EC 1.17.4.2
   ATP + trdrd → H2O + dATP + trdox  (cytosol)
   KEGG R02014